2702.492 (emmamglass/bacterialvaginosis_interactions): Folate biosynthesis
Organism: Gardnerella vaginalis
4 reactions and 3 genes.
The model file names no subsystems; reactions are grouped by the subsystem or pathway that their identifiers have in BiGG, VMH, KEGG or MetaCyc, so a group may be only a fragment of its pathway.
Gene identifiers with a prefix, such as rha:RHA1_ro06665, appear to be sequence matches in KEGG and can belong to other species.

1. Aminodeoxychorismate Synthase (rxn20499_c), EC 2.6.1.85
   L-Glutamine + Chorismate <-> ADC + L-Glutamate  (cytosol)
   Genes: rha:RHA1_ro06665

2. 7,8-dihydrofolate synthetase (rxn19488_c), EC 6.3.2.12, 6.3.2.17
   Dihydropteroate + ATP + L-Glutamate -> Dihydrofolate + ADP + Phosphate + H+  (cytosol)
   Genes: gva:HMPREF0424_0464

3. Dihydroneopterin Aldolase (rxn30368_c), EC 4.1.2.25
   Dihydroneopterin <-> Glycolaldehyde + 6-hydroxymethyl dihydropterin  (cytosol)
   Genes: gvg:HMPREF0421_20443

4. 2-amino-4-hydroxy-6-hydroxymethyldihydropteridine diphosphokinase (rxn30396_c), EC 2.7.6.3
   6-hydroxymethyl dihydropterin + ATP <-> 2-Amino-4-hydroxy-6-hydroxymethyl-7-8-dihydropteridinediphosphate + AMP + 2 H+  (cytosol)
   Genes: gvg:HMPREF0421_20443